One subsystem of Path2Models BMID000000142560, a genome-scale metabolic model of Bifidobacterium animalis subsp. lactis B420: 23 reactions and 12 genes.
The model assigns no subsystems; reactions are grouped by the KEGG pathway of their KEGG reaction, so a group may be only a fragment of its pathway. Arrows are two-way because the pipeline did not curate directions.

1. oxalosuccinate carboxy-lyase (2-oxoglutarate-forming), EC 1.1.1.41, 1.1.1.42, 4.1.1.-
   H(+) + oxalatosuccinate(3-) <-> CO(2) + 2-oxoglutarate  (intracellular)
   Genes: W7Y_0771
   KEGG R00268

2. Isocitrate:NAD+ oxidoreductase (decarboxylating), EC 1.1.1.286, 1.1.1.41
   NAD(+) + isocitrate(3-) <-> NADH(2-) + CO(2) + 2-oxoglutarate  (intracellular)
   Genes: W7Y_0771
   KEGG R00709

3. 2-oxoglutarate:ferredoxin oxidoreductase (decarboxylating), EC 1.2.7.3
   2 H(+) + CO(2) + 2 reduced ferredoxin + succinyl-CoA(5-) <-> CoA + 2 oxidized ferredoxin + 2-oxoglutarate  (intracellular)
   Genes: W7Y_0704
   KEGG R01197

4. R00621, EC 1.2.4.2
   2 H(+) + 2-oxoglutarate + Thiamine diphosphate <-> CO(2) + 3-Carboxy-1-hydroxypropyl-ThPP  (intracellular)
   Genes: W7Y_0704
   KEGG R00621

5. R03316, EC 1.2.4.2
   [Dihydrolipoyllysine-residue succinyltransferase] S-succinyldihydrolipoyllysine + Thiamine diphosphate <-> 3-Carboxy-1-hydroxypropyl-ThPP + Enzyme N6-(lipoyl)lysine  (intracellular)
   Genes: W7Y_0704
   KEGG R03316

6. enzyme N6-(dihydrolipoyl)lysine:NAD+ oxidoreductase, EC 1.8.1.4
   H(+) + NADH(2-) + Enzyme N6-(lipoyl)lysine <-> dihydrolipoylprotein + NAD(+)  (intracellular)
   Genes: W7Y_0704
   KEGG R07618

7. succinyl-CoA:enzyme N6-(dihydrolipoyl)lysine S-succinyltransferase, EC 2.3.1.61
   dihydrolipoylprotein + succinyl-CoA(5-) <-> CoA + [Dihydrolipoyllysine-residue succinyltransferase] S-succinyldihydrolipoyllysine  (intracellular)
   Genes: W7Y_0704
   KEGG R02570

8. acetyl-CoA:enzyme N6-(dihydrolipoyl)lysine S-acetyltransferase, EC 2.3.1.12
   dihydrolipoylprotein + acetyl-CoA(4-) <-> CoA + [Dihydrolipoyllysine-residue acetyltransferase] S-acetyldihydrolipoyllysine  (intracellular)
   Genes: W7Y_0704
   KEGG R02569

9. R03270, EC 1.2.4.1
   H(+) + [Dihydrolipoyllysine-residue acetyltransferase] S-acetyldihydrolipoyllysine + Thiamine diphosphate <-> 2-Hydroxyethyl-ThPP + Enzyme N6-(lipoyl)lysine  (intracellular)
   Genes: W7Y_0704
   KEGG R03270

10. pyruvate:thiamin diphosphate acetaldehydetransferase (decarboxylating), EC 1.2.4.1, 2.2.1.6, 4.1.1.1
   H(+) + H(+) + pyruvate + Thiamine diphosphate <-> CO(2) + 2-Hydroxyethyl-ThPP  (intracellular)
   Genes: W7Y_0273 or W7Y_0274 or W7Y_0704
   KEGG R00014

11. pyruvate:ferredoxin 2-oxidoreductase (CoA-acetylating), EC 1.2.7.-, 1.2.7.1
   H(+) + CO(2) + reduced ferredoxin + acetyl-CoA(4-) <-> CoA + oxidized ferredoxin + pyruvate  (intracellular)
   Genes: W7Y_0704 or W7Y_1084
   KEGG R01196

12. ATP:oxaloacetate carboxy-lyase (transphosphorylating;phosphoenolpyruvate-forming), EC 4.1.1.49
   CO(2) + ADP + phosphoenolpyruvate <-> ATP + oxaloacetate  (intracellular)
   Genes: W7Y_0068
   KEGG R00341

13. acetyl-CoA:oxaloacetate C-acetyltransferase (thioester-hydrolysing), EC 2.3.3.1, 2.3.3.3, 4.1.3.7
   H2O + acetyl-CoA(4-) + oxaloacetate <-> H(+) + CoA + citrate  (intracellular)
   Genes: W7Y_0540
   KEGG R00351

14. citrate hydro-lyase (cis-aconitate-forming), EC 4.2.1.3, 4.2.1.4
   H2O + cis-aconitate(3-) <-> citrate  (intracellular)
   Genes: W7Y_1135
   KEGG R01325

15. acetyl-CoA:oxaloacetate C-acetyltransferase [(pro-S)-carboxymethyl-forming, ADP-phosphorylating], EC 2.3.3.8, 4.1.3.6
   CoA + citrate + ATP <-> acetyl-CoA(4-) + oxaloacetate + ADP + phosphate  (intracellular)
   Genes: W7Y_0540
   KEGG R00352

16. GTP:oxaloacetate carboxy-lyase (adding GTP;phosphoenolpyruvate-forming), EC 4.1.1.32
   H(+) + oxaloacetate + GTP <-> CO(2) + GDP(2-) + phosphoenolpyruvate  (intracellular)
   Genes: W7Y_0068
   KEGG R00431

17. ITP:oxaloacetate carboxy-lyase (adding ITP; phosphoenolpyruvate-forming), EC 4.1.1.32, 4.1.1.49
   H(+) + CO(2) + phosphoenolpyruvate + IDP <-> ITP(3-) + oxaloacetate  (intracellular)
   Genes: W7Y_0068
   KEGG R00726

18. Succinate:CoA ligase (IDP-forming), EC 6.2.1.4
   H(+) + phosphate + IDP + succinyl-CoA(5-) <-> CoA + succinate(2-) + ITP(3-)  (intracellular)
   Genes: W7Y_0818 or W7Y_0819
   KEGG R00727

19. Succinate:CoA ligase (ADP-forming), EC 6.2.1.4, 6.2.1.5
   ADP + phosphate + succinyl-CoA(5-) <-> CoA + succinate(2-) + ATP  (intracellular)
   Genes: W7Y_0818 or W7Y_0819
   KEGG R00405

20. Succinate:CoA ligase (GDP-forming), EC 6.2.1.4
   H(+) + CoA + succinate(2-) + GTP <-> GDP(2-) + phosphate + succinyl-CoA(5-)  (intracellular)
   Genes: W7Y_0818 or W7Y_0819
   KEGG R00432

21. Succinate:ubiquinone oxidoreductase, EC 1.3.5.1
   succinate(2-) + Ubiquinone <-> Ubiquinol + fumarate(2-)  (intracellular)
   Genes: W7Y_1069 or W7Y_1070
   KEGG R02164

22. Isocitrate:NADP+ oxidoreductase, EC 1.1.1.42
   H(+) + oxalatosuccinate(3-) + NADPH <-> NADP(+) + isocitrate(3-)  (intracellular)
   Genes: W7Y_0771
   KEGG R01899

23. isocitrate hydro-lyase (cis-aconitate-forming), EC 4.2.1.3
   H2O + cis-aconitate(3-) <-> isocitrate(3-)  (intracellular)
   Genes: W7Y_1135
   KEGG R01900

Genes: W7Y_0704, W7Y_0818, W7Y_0819, W7Y_0771, W7Y_1135, W7Y_0540, W7Y_0273, W7Y_0274, W7Y_1084, W7Y_0068, W7Y_1069, W7Y_1070

Subsystem: Citrate cycle (TCA cycle)